Cardiolipin Biosynthesis CL(18:2(9Z,12Z)/20:3(11Z,14Z,17Z)/20:5(5Z,8Z,11Z,14Z,17Z)/20:2(11Z,14Z)) (PW249933)

Organism: Homo sapiens
Category: Metabolic

Description:
Cardiolipin (CL) is an important component of the inner mitochondrial membrane where it constitutes about 20% of the total lipid composition. It is essential for the optimal function of numerous enzymes that are involved in mitochondrial energy metabolism (Wikipedia). Cardiolipin biosynthesis occurs mainly in the mitochondria, but there also exists an alternative synthesis route for CDP-diacylglycerol that takes place in the endoplasmic reticulum. This second route may supplement this pathway. All membrane-localized enzymes are coloured dark green in the image. First, dihydroxyacetone phosphate (or glycerone phosphate) from glycolysis is used by the cytosolic enzyme glycerol-3-phosphate dehydrogenase [NAD(+)] to synthesize sn-glycerol 3-phosphate. Second, the mitochondrial outer membrane enzyme glycerol-3-phosphate acyltransferase esterifies an acyl-group to the sn-1 position of sn-glycerol 3-phosphate to form 1-acyl-sn-glycerol 3-phosphate (lysophosphatidic acid or LPA). Third, the enzyme 1-acyl-sn-glycerol-3-phosphate acyltransferase converts LPA into phosphatidic acid (PA or 1,2-diacyl-sn-glycerol 3-phosphate) by esterifying an acyl-group to the sn-2 position of the glycerol backbone. PA is then transferred to the inner mitochondrial membrane to continue cardiolipin synthesis. Fourth, magnesium-dependent phosphatidate cytidylyltransferase catalyzes the conversion of PA into CDP-diacylglycerol. Fifth, CDP-diacylglycerol--glycerol-3-phosphate 3-phosphatidyltransferase synthesizes phosphatidylglycerophosphate (PGP). Sixth, phosphatidylglycerophosphatase and protein-tyrosine phosphatase dephosphorylates PGP to form phosphatidylglycerol (PG). Last, cardiolipin synthase catalyzes the synthesis of cardiolipin by transferring a phosphatidyl group from a second CDP-diacylglycerol to PG. It requires a divalent metal cation cofactor.

Reactions among these elements:
1. Dihydroxyacetone phosphate + NADH => Glycerol 3-phosphate + NAD; catalysed by Glycerol-3-phosphate dehydrogenase [NAD(+)], cytoplasmic (GPD1)
2. Linoleoyl-CoA + Glycerol 3-phosphate => Coenzyme A + LysoPA(18:2(9Z,12Z)/0:0); catalysed by Glycerol-3-phosphate acyltransferase (GPAM), glycerol-3-phosphate acyltransferase

Proteins:
Glycerol-3-phosphate dehydrogenase [NAD(+)], cytoplasmic (GPD1, P21695); 1-Acyl-sn-glycerol-3-phosphate acyltransferase epsilon (AGPAT5, Q9NUQ2); Phosphatidate cytidylyltransferase 2 (CDS2, O95674); CDP-diacylglycerol--glycerol-3-phosphate 3-phosphatidyltransferase, mitochondrial (PGS1, Q32NB8); Phosphatidylglycerophosphatase and protein-tyrosine phosphatase 1 (PTPMT1, Q8WUK0); Cardiolipin synthase (CRLS1, Q9UJA2); Glycerol-3-phosphate acyltransferase

Genes in the diagram:
GPAM

Metabolites:
Coenzyme A; Cytidine monophosphate; Cytidine triphosphate; Dihydroxyacetone phosphate; Eicosatrienoyl-CoA; Glycerol 3-phosphate; Hydrogen Ion; Linoleoyl-CoA; LysoPA(18:2(9Z,12Z)/0:0); NAD; NADH; PG(16:0/16:0); Phosphate; Pyrophosphate; Water

References:
PMID 16678169, PMID 21173190, PMID 22409430, PMID 18238778, PMID 16460752